1241616.6 (emmamglass/PATHGENN): Glutathione metabolism
Organism: Staphylococcus aureus subsp. aureus DSM 20231
8 reactions and 6 genes.
The model file names no subsystems; reactions are grouped by the subsystem or pathway that their identifiers have in BiGG, VMH, KEGG or MetaCyc, so a group may be only a fragment of its pathway.
Gene identifiers with a prefix, such as sac:SACOL0188, appear to be sequence matches in KEGG and can belong to other species.

1. (5-Glutamyl)-peptide:amino-acid 5-glutamyltransferase (rxn11997_c), EC 2.3.2.2
   R-S-Glutathione + H2O ⇌ R-S-Cysteinylglycine + L-Glutamate  (cytosol)
   Genes: sac:SACOL0188

2. Glutathione Gamma-Glutamylaminopeptidase (rxn33431_c), EC 2.3.2.2, 3.4.19.13
   H2O + GSH ⇌ L-Glutamate + Cys-Gly  (cytosol)
   Genes: sac:SACOL0188

3. Glutathione:L-Amino-Acid 5-Glutamyltransferase (rxn05952_c), EC 2.3.2.2
   L-Amino acid + GSH ⇌ (5-L-Glutamyl)-L-amino acid + Cys-Gly  (cytosol)
   Genes: sac:SACOL0188

4. L-cysteinylglycine dipeptidase (rxn32991_c), EC 3.4.11.1, 3.4.11.2, 3.4.11.23
   H2O + Cys-Gly ⇌ Glycine + L-Cysteine  (cytosol)
   Genes: sam:MW0824

5. Cytosol Aminopeptidase (rxn31689_c), EC 3.4.11.1, 3.4.11.2, 3.4.11.23
   H2O + R-S-Cysteinylglycine ⇌ R-S-Alanine + Glycine  (cytosol)
   Genes: sam:MW0824

6. Isocitrate Dehydrogenase (Nadp+) (rxn33806_c), EC 1.1.1.42
   NADP + Isocitrate → NADPH + CO2 + 2-Oxoglutarate  (cytosol)
   Genes: sau:SA1517

7. Glutathione Reductase (Nadph) (rxn32133_c), EC 1.6.4.2, 1.8.1.7
   Oxidized glutathione + NADPH + H+ ⇌ 2 GSH + NADP  (cytosol)
   Genes: llm:llmg_2331

8. GLUTATHIONE PEROXIDASE 6 (rxn33349_c), EC 1.11.1.9
   H2O2 + 2 GSH → 2 H2O + Oxidized glutathione  (cytosol)
   Genes: sau:SA2414 or sau:SA1146

Genes: llm:llmg_2331, sau:SA2414, sau:SA1146, sac:SACOL0188, sau:SA1517, sam:MW0824